One subsystem of 88431.0 (lanl/friendlyNets), a genome-scale metabolic model of Dorea longicatena: 35 reactions and 19 genes.
The model file names no subsystems; reactions are grouped by the subsystem or pathway that their identifiers have in BiGG, VMH, KEGG or MetaCyc, so a group may be only a fragment of its pathway.

- Cob(I)yrinate diamide + ATP + H+ => Triphosphate + Adenosyl cobyrinate diamide in the cytosol. ATP:cob(I)yrinic acid-a,c-diamide Cobeta-adenosyltransferase (EC 2.5.1.17), encoded by WP_227080316.1.
- 4 H2O + 4 ATP + 4 L-Glutamine + Adenosyl cobyrinate diamide => 4 ADP + 4 Phosphate + 4 L-Glutamate + 4 H+ + Adenosylcobyric acid in the cytosol. adenosylcobyric acid synthase (glutamine-hydrolysing) (EC 6.3.5.10), encoded by WP_117597077.1.
- tRNA-Glu + ATP + L-Glutamate => L-Glutamyl-tRNA-Glu + PPi + AMP + H+ in the cytosol. L-Glutamate:tRNA(Glu) ligase (AMP-forming) (EC 6.1.1.17, 6.1.1.24), encoded by WP_253584241.1 or WP_253584241.1.
- NADPH + H+ + L-Glutamyl-tRNA-Glu => NADP + L-Glutamate1-semialdehyde + tRNA-Glu in the cytosol. L-glutamate-semialdehyde: NADP+ oxidoreductase(L-glutamyl-tRNA(Glu)-forming) (EC 1.2.1.70), no gene assigned.
- L-Glutamate1-semialdehyde => 5-Aminolevulinate in the cytosol. (S)-4-Amino-5-oxopentanoate 4,5-aminomutase (EC 5.4.3.8), no gene assigned.
- 2 5-Aminolevulinate => 2 H2O + H+ + Porphobilinogen in the cytosol. 5-aminolevulinate hydro-lyase (adding 5-aminolevulinate and cyclizing; porphobilinogen-forming) (EC 4.2.1.24), no gene assigned.
- 4 Porphobilinogen + H2O => Hydroxymethylbilane + 4 NH3 in the cytosol. porphobilinogen:(4-[2-carboxyethyl]-3-[carboxymethyl]pyrrol-2-yl)methyltransferase (hydrolysing) (EC 2.5.1.61, 4.3.1.8), no gene assigned.
- Hydroxymethylbilane => UroporphyrinogenIII + H2O in the cytosol. Hydroxymethylbilane hydro-lyase(cyclizing) (EC 4.2.1.75), no gene assigned.
- 2 S-Adenosyl-L-methionine + UroporphyrinogenIII => 2 S-Adenosyl-homocysteine + H+ + Precorrin 2 in the cytosol. S-Adenosyl-L-methionine:uroporphyrin-III C-methyltransferase (EC 2.1.1.107), no gene assigned.
- S-Adenosyl-L-methionine + Cobalt-precorrin 4 <=> S-Adenosyl-homocysteine + Cobalt-precorrin 5 + H+ in the cytosol. cobalt-precorrin-4 methyltransferase (EC 2.1.1.133), encoded by WP_118224899.1.
- S-Adenosyl-L-methionine + Cobalt-precorrin 5B <=> Cobalt-precorrin 6 + S-Adenosyl-homocysteine + H+ in the cytosol. S-adenosyl-L-methionine:cobalt-precorrin-5B (C1)-methyltransferase (EC 2.1.1.195), encoded by WP_028088207.1.
- Cobalt-precorrin 3 + S-Adenosyl-L-methionine <=> S-Adenosyl-homocysteine + Cobalt-precorrin 4 in the cytosol. precorrin-3B C17-methyltransferase (EC 2.1.1.131), encoded by WP_022416227.1.
- Cobalt-precorrin 6B + S-Adenosyl-L-methionine <=> S-Adenosyl-homocysteine + H+ + Cobalt-precorrin 7 in the cytosol. rxn07588 (EC 2.1.1.-, 2.1.1.132), encoded by cobK [WP_006426285.1].
- S-Adenosyl-L-methionine + Cobalt-precorrin 7 <=> S-Adenosyl-homocysteine + H+ + Cobalt-precorrin 8 in the cytosol. S-adenosyl-L-methionine:cobalt-precorrin-7 C5-methyltransferase (EC 2.1.1.289), encoded by cobK [WP_006426285.1].
- S-Adenosyl-L-methionine + Cobalt-precorrin 2 <=> Cobalt-factor III + S-Adenosyl-homocysteine + H+ in the cytosol. S-adenosyl-L-methionine:cobalt-factor-II C20-methyltransferase (EC 2.1.1.151), encoded by WP_117597125.1.
- Cobalt-precorrin 8 + 2 H+ <=> Cobyrinate in the cytosol. precorrin-8X methylmutase (EC 5.4.1.2, 5.4.99.60), encoded by WP_242998808.1.
- 2 H2O + 2 ATP + 2 L-Glutamine + Cobyrinate => Cob(II)yrinate diamide + 2 ADP + 2 Phosphate + 2 L-Glutamate + 2 H+ in the cytosol. cobyrinate:L-glutamine amido-ligase (ADP-forming) (EC 6.3.5.11), encoded by NQ508_RS03930 [WP_006426284.1].
- Cobalt-precorrin 7 + S-Adenosyl-L-methionine => CO2 + S-Adenosyl-homocysteine + Cobalt-precorrin 8 in the cytosol. S-adenosyl-L-methionine:precorrin-7 C15-methyltransferase (C-12-decarboxylating) (EC 2.1.1.196), encoded by cobK [WP_006426285.1].
- NADPH + H+ + Cobalt-precorrin 6 <=> NADP + Cobalt-precorrin 6B in the cytosol. precorrin-6A reductase (EC 1.3.1.54), encoded by cobK [WP_006426285.1].
- H2O + Cobalt-precorrin 5 <=> Cobalt-precorrin 5B + Acetaldehyde in the cytosol. cobalt-precorrin 5A acylhydrolase (EC 3.7.1.12), encoded by WP_055213710.1.
- Precorrin 2 + NAD => NADH + 2 H+ + Sirohydrochlorin in the cytosol. S-Adenosyl-L-methionine:uroporphyrin-III C-methyltransferase (EC 1.3.1.76), no gene assigned.
- Co2+ + Sirohydrochlorin <=> Cobalt-precorrin 2 + 2 H+ in the cytosol. sirohydrochlorin cobalt-lyase (EC 4.99.1.3), encoded by WP_118309208.1 or WP_118378025.1.
- Sirohydrochlorin + Fe2+ => 2 H+ + Siroheme in the cytosol. S-Adenosyl-L-methionine:uroporphyrin-III C-methyltransferase (EC 4.99.1.4), no gene assigned.
- (R)-1-Aminopropan-2-yl phosphate + Adenosylcobyric acid + ATP => Adenosyl cobinamide phosphate + ADP + Phosphate + H+ in the cytosol. adenosylcobyric acid:(R)-1-aminopropan-2-yl phosphate ligase (EC 6.3.1.10), encoded by WP_242998822.1.
- GTP + Adenosyl cobinamide phosphate => Adenosylcobinamide-GDP + PPi + H+ in the cytosol. Adenosyl cobinamide phosphate guanyltransferase (EC 2.7.7.62), encoded by WP_253584054.1.
- alpha-Ribazole + Adenosylcobinamide-GDP <=> Calomide + H+ + GMP in the cytosol. Adenosylcobalamin 5'-phosphate synthase (EC 2.7.8.26), encoded by WP_028088215.1.
- 1-Aminopropan-2-ol + ATP + Adenosylcobyric acid => ADP + Phosphate + H+ + Adenosyl cobinamide in the cytosol. adenosylcobyric acid:(R)-1-aminopropan-2-ol ligase (ADP-forming) (EC 6.3.1.10), encoded by WP_242998822.1.
- Adenosyl cobinamide + ATP => ADP + H+ + Adenosyl cobinamide phosphate in the cytosol. Adenosyl cobinamide kinase (EC 2.7.1.156), encoded by WP_253584054.1.
- GTP + Adenosyl cobinamide => GDP + H+ + Adenosyl cobinamide phosphate in the cytosol. rxn04413 (EC 2.7.1.156), encoded by WP_253584054.1.
- L-Threonine phosphate + H+ => CO2 + (R)-1-Aminopropan-2-yl phosphate in the cytosol. L-threonine-O-3-phosphate carboxy-lyase (EC 4.1.1.81), encoded by WP_055281350.1.
- Cobinamide + ATP + H+ => Triphosphate + Adenosyl cobinamide in the cytosol. ATP:cobinamide Cobeta-adenosyltransferase (EC 2.5.1.17), encoded by WP_227080316.1.
- ATP + Cbl => Calomide + Triphosphate in the cytosol. ATP:cob(I)alamin Co-beta-adenosyltransferase (EC 2.5.1.17), encoded by WP_227080316.1.
- Dimethylbenzimidazole + Nicotinate ribonucleotide <=> H+ + Niacin + alpha-Ribazole 5'-phosphate in the cytosol. Nicotinate-nucleotide:dimethylbenzimidazole phospho-D-ribosyltransferase (EC 2.4.2.21), encoded by cobT [WP_006426283.1].
- alpha-Ribazole 5'-phosphate + H2O => alpha-Ribazole + Phosphate in the cytosol. alpha-ribazole 5-phosphate phosphatase (EC 3.1.3.73), encoded by WP_242998806.1.
- 7(1)-Hydroxychlorophyll a + NADP => Chlorophyll b + NADPH + H+ in the cytosol. 7(1)-hydroxychlorophyll-a:NADP+ oxidoreductase (EC 1.1.1.294), no gene assigned.

Subsystem: Porphyrin and chlorophyll metabolism